# Quorum sensing - Shigella flexneri 8401 (serotype 5b)
KEGG pathway sfv02024
Organism: Shigella flexneri 8401 (serotype 5b) (Prokaryotes > Bacteria > Enterobacteria > Shigella)
Derived from the reference map by orthology, which does not show that the pathway is active here.
Class: Cellular Processes > Cellular community - prokaryotes

Quorum sensing (QS) is a regulatory system that allows bacteria to share information about cell density and adjust gene expression accordingly. All QS bacteria produce and release chemical signal molecules called autoinducers (AIs) that increase in concentration as a function of cell density. The most commonly studied AIs belong to one of the following three categories: acylated homoserine lactones, also referred to as AI-1, used by Gram-negative bacteria; peptide signals, used by Gram-positive bacteria; and AI-2, used by both Gram-negative and Gram-positive bacteria. QS can be divided into at least 4 steps: production of AIs by the bacterial cell; release of AIs, either actively or passively, into the surrounding environment; recognition of AIs by specific receptors; and leading to changes in gene regulation once they exceed a threshold concentration. The processes controlled by QS include virulence, competence, conjugation, antibiotic production, motility, sporulation, and biofilm formation.

## Interactions and regulation (reference wiring, genes placed by orthology)
* Key: -> activation, -| inhibition, => induced expression, =| repressed expression, --- binding, -+- dissociation, ..> indirect effect, -/- lost interaction, ... state change.
* qseC -> qseB; kdpE; yfhA (phosphorylation)
* qseB => flhC
* yfhK -> yfhA (phosphorylation)
* ygaG is linked to R-THMF (relation type not given)
* R-THMF is linked to ydeW (relation type not given)
* ydeW =| SFV_1568 [lsrA]; ydeY; ydeZ; yneB; SFV_1575 [lsrG]; ydeW
* sdiA => gadB/gadA/SFV_2498 [gadB]; xasA/SFV_2499 [gadC]
* crp => yjbK

## Genes
* ygaG (SFV_2817): conserved hypothetical protein [K07173; EC 4.4.1.21]
* hfq (SFV_4330): RNA-binding protein Hfq [K03666]
* trpE (SFV_1278): anthranilate synthase component I [K01657; EC 4.1.3.27]
* rfbF (SFV_2093): dTDP-rhamnosyl transferase [K12990; EC 2.4.1.-]
* aroG (SFV_0586): 3-deoxy-D-arabinoheptulosonate-7-phosphate synthase [K01626; EC 2.5.1.54]
* aroH (SFV_1520): 3-deoxy-D-arabinoheptulosonate-7-phosphate synthase [K01626; EC 2.5.1.54]
* aroF (SFV_2870): 3-deoxy-D-arabinoheptulosonate-7-phosphate synthase [K01626; EC 2.5.1.54]
* qseC (SFV_3072): QseC [K07645; EC 2.7.13.3]
* qseB (SFV_3071): QseB [K07666]
* yfhK (SFV_2604): putative 2-component sensor protein [K07711; EC 2.7.13.3]
* yfhA (SFV_2602): putative 2-component transcriptional regulator [K07715]
* flhC (SFV_1937): flagellar transcriptional activator FlhC [K02402]
* kdpE (SFV_0639): regulator of kdp operon (transcriptional effector) [K07667]
* sdiA (SFV_1960): Regulatory protein sdiA [K07782]
* gadB (SFV_1730): glutamate decarboxylase isozyme [K01580; EC 4.1.1.15]
* SFV_2498: conserved hypothetical protein [K01580; EC 4.1.1.15]
* gadA (SFV_3989): glutamate decarboxylase isozyme [K01580; EC 4.1.1.15]
* xasA (SFV_1731): acid sensitivity protein, putative transporter [K20265]
* SFV_2499: putative amino acid antiporter [K20265]
* ydeY (SFV_1569): putative transport system permease protein [K10556]
* ydeZ (SFV_1570): putative transport system permease protein [K10557]
* SFV_1568: putative ATP-binding component of a transport system [K10558]
* ydeW (SFV_1567): putative transcriptional regulator [K11531]
* yneB (SFV_1574): conserved hypothetical protein [K08321; EC 2.3.1.245]
* SFV_1575: conserved hypothetical protein [K11530; EC 5.3.1.32]
* SFV_1771: putative transport system permease protein [K02053]
* livK (SFV_3461): Leucine-specific binding protein precursor [K01999]
* livJ (SFV_3463): Leu/Ile/Val-binding protein precursor [K01999]
* livH (SFV_3460): High-affinity branched-chain amino acid transport system permease protein livH [K01997]
* livM (SFV_3459): high-affinity branched-chain amino acid transport [K01998]
* livG (SFV_3458): ATP-binding component of high-affinity branched-chain amino acid transport system [K01995]
* livF (SFV_3457): ATP-binding component of leucine transport [K01996]
* rcsA (SFV_1994): Colanic acid capsular biosynthesis activation protein A [K07781]
* fadD (SFV_1424): acyl-CoA synthetase, long-chain-fatty-acid--CoA ligase [K01897; EC 6.2.1.3]
* crp (SFV_3363): cyclic AMP receptor protein [K10914]
* yjbK (SFV_4167): putative regulator [K09823]
* ribA (SFV_1290): GTP cyclohydrolase II [K01497; EC 3.5.4.25]
* ribD (SFV_0379): 5-amino-6-(5-phosphoribosylamino)uracil reductase [K11752; EC 3.5.4.26, 1.1.1.193]
* SFV_1766: conserved hypothetical protein [K09936]
* yohG (SFV_2214): putative channel/filament proteins [K18139]
* oppA (SFV_1255): Periplasmic oligopeptide-binding protein precursor [K15580]
* SFV_1831: putative transport periplasmic protein [K15580]
* oppB (SFV_1256): oligopeptide transport permease protein [K15581]
* oppC (SFV_1257): oligopeptide transport permease protein [K15582]
* oppD (SFV_1258): ATP-binding protein of oligopeptide ABC transport system [K15583]
* oppF (SFV_1259): ATP-binding protein of oligopeptide ABC transport system [K10823]
* SFV_1736: putative transport protein [K02034]
* SFV_1737: putative ATP-binding component of a transport system [K02031]
* SFV_1738: putative ATP-binding component of a transport system [K02032]
* yidC (SFV_3807): 60 kDa inner-membrane protein [K03217]
* secE (SFV_4053): preprotein translocase [K03073]
* secG (SFV_3205): protein export - membrane protein [K03075]
* prlA (SFV_3320): putative ATPase subunit of translocase [K03076]
* yajC (SFV_0372): conserved hypothetical protein [K03210]
* secA (SFV_0091): preprotein translocase subunit SecA [K03070; EC 7.4.2.8]
* secB (SFV_3922): export protein SecB [K03071]
* ffh (SFV_2860): Signal recognition particle protein [K03106; EC 3.6.5.4]

## Compounds on the reference map, across all species
Oxygen; Orthophosphate; Sulfate; Succinate semialdehyde; 4-Aminobutanoate; L-Noradrenaline; L-Adrenaline; L-Fucose; N-Butyryl-L-homoserine lactone; N-(3-Oxooctanoyl)homoserine lactone; N-Heptanoylhomoserine lactone; N-(3-Hydroxy-7-cis-tetradecenoyl)homoserine lactone; 2-Heptyl-3-hydroxy-quinolone; AI-2; 3',5'-Cyclic diGMP; CAI-1; N-Acyl-L-homoserine lactone; cis-11-Methyl-2-dodecenoic acid; 2-Heptyl-4(1H)-quinolone; N-(4-Coumaroyl)-L-homoserine lactone; (4S)-4-Hydroxy-5-phosphooxypentane-2,3-dione; N-(3-Hydroxybutanoyl)-L-homoserine lactone; N-Hexanoyl-L-homoserine lactone; N-(3-Oxohexanoyl)-L-homoserine lactone; N-Octanoyl-L-homoserine lactone; N-3-Hydroxyoctanoyl-L-homoserine lactone; N-3-Oxo-dodecanoyl-L-homoserine lactone; cis-2-Dodecenoic acid; AIP-1; CSP; CSP; Blp; SHP2; SHP3; cCF10; iCF10; cAD1; iAD1; ComX pheromone; PhrA pentapeptide; PhrC pentapeptide; PhrE pentapeptide; PhrF pentapeptide; PhrG pentapeptide; PhrH pentapeptide; PhrK pentapeptide; NprX peptide; PapR peptide; AIP-2; AIP-3; AIP-4; AgrD peptide; AgrD1 peptide; GBAP; R-THMF

## Related pathways
* Flagellar assembly
